One subsystem of ecModel_batch (SysBioChalmers/EnzymeConstrained_humanModels), a genome-scale metabolic model of Homo sapiens: 116 reactions and 114 genes.

reaction | equation | compartment | EC | gene rule | PMID
(No1) | [protein]-omega-N-(ADP-D-ribosyl)-L-arginine [cytosol] + H2O [cytosol] + 0.00013228 prot_P54922 [extracellular] => [protein]-L-arginine [cytosol] + ADP-ribose [cytosol] | several | - | ADPRH | -
(No1) | H2O [cytosol] + N(omega)-(ADP-D-ribosyl)-L-arginine [cytosol] + 0.00013228 prot_P54922 [extracellular] => ADP-ribose [cytosol] + arginine [cytosol] | several | - | ADPRH | -
HMR_7621 | [protein] + arginine => [protein]-L-arginine + H2O | cytosol | - | - | -
(arm) | [protein]-L-tyrosine + ATP => pmet_HMR_7617 | cytosol | - | (MAP2K2 and MAP2K1) or DYRK4 or FYN or CLK1 or MAP2K3 or TNK2 or LTK or MAP2K4 or TXK or MAP2K7 or FGFR1 or TYRO3 or JAK2 or ABL1 or PTK6 or HCK or CSK or DYRK1B or TYK2 or JAK3 or MET or TESK1 or TTK or CLK4 or ITK or ZAP70 or DYRK2 or TEC or BLK or MAP2K5 or IGF1R or ABL2 or DYRK3 or FER or DYRK1A or JAK1 or RYK or LMTK2 or SPRYD3 or PBK or ROR2 or PTK2 or ALK or PEAK1 or YES1 or CLK2 or CLK3 or FES or CSF1R or EPHA10 or NTRK1 or LYN | -
(No1) | pmet_HMR_7617 [cytosol] + 0.003268 prot_P36507 [extracellular] + 0.003268 prot_Q02750 [extracellular] => [protein]-tyrosine-phosphate [cytosol] + ADP [cytosol] + H+ [cytosol] | several | - | MAP2K2 and MAP2K1 | -
(arm) | [protein]-tyrosine-phosphate + H2O => pmet_HMR_7618 | cytosol | - | PTPRU or PTPN3 or PTPN21 or PTPN18 or PTPN23 or CDC14A or PTPRH or PTPRC or CDC14B or DUSP12 or SSH1 or PTPN4 or MTMR3 or CDKN3 or CDC25B or DUSP3 or PTPMT1 or DUSP16 or PTPN6 or PTP4A1 or EPM2A or DUSP22 or DNAJC6 or DUSP1 or DUSP4 or PTPN12 or STYXL1 or PTPRE or PTPRA or PTPN22 or DUSP5 or DUSP6 or SSH2 or DUSP10 or ACP1 or PTPN7 or DUSP11 or PTPRG or PTPRJ or PTPN14 or PTPRK or PTPRN2 or PTPDC1 or EYA3 or CDC25C or DUSP23 or PTPN13 or CDC25A or DUSP7 or DUSP18 or PTPN9 or SSH3 or PTPRM or PTPN2 or PTPN11 or PTP4A2 or DUSP28 or PTPN1 or CHMP4A or DUSP14 | -
(No1) | pmet_HMR_7618 [cytosol] + 1.0767e-06 prot_Q92729 [extracellular] => [protein]-L-tyrosine [cytosol] + Pi [cytosol] | several | - | PTPRU | -
(No2) | pmet_HMR_7618 [cytosol] + 1.0767e-06 prot_P26045 [extracellular] => [protein]-L-tyrosine [cytosol] + Pi [cytosol] | several | - | PTPN3 | -
(No3) | pmet_HMR_7618 [cytosol] + 1.0767e-06 prot_Q16825 [extracellular] => [protein]-L-tyrosine [cytosol] + Pi [cytosol] | several | - | PTPN21 | -
(No4) | pmet_HMR_7618 [cytosol] + 1.0767e-06 prot_Q99952 [extracellular] => [protein]-L-tyrosine [cytosol] + Pi [cytosol] | several | - | PTPN18 | -
(No5) | pmet_HMR_7618 [cytosol] + 1.0767e-06 prot_Q9H3S7 [extracellular] => [protein]-L-tyrosine [cytosol] + Pi [cytosol] | several | - | PTPN23 | -
(No6) | pmet_HMR_7618 [cytosol] + 1.0767e-06 prot_Q9UNH5 [extracellular] => [protein]-L-tyrosine [cytosol] + Pi [cytosol] | several | - | CDC14A | -
(No7) | pmet_HMR_7618 [cytosol] + 1.0767e-06 prot_Q9HD43 [extracellular] => [protein]-L-tyrosine [cytosol] + Pi [cytosol] | several | - | PTPRH | -
(No8) | pmet_HMR_7618 [cytosol] + 1.0767e-06 prot_P08575 [extracellular] => [protein]-L-tyrosine [cytosol] + Pi [cytosol] | several | - | PTPRC | -
(No9) | pmet_HMR_7618 [cytosol] + 1.0767e-06 prot_O60729 [extracellular] => [protein]-L-tyrosine [cytosol] + Pi [cytosol] | several | - | CDC14B | -
(No10) | pmet_HMR_7618 [cytosol] + 1.0767e-06 prot_Q9UNI6 [extracellular] => [protein]-L-tyrosine [cytosol] + Pi [cytosol] | several | - | DUSP12 | -
(No11) | pmet_HMR_7618 [cytosol] + 1.0767e-06 prot_Q8WYL5 [extracellular] => [protein]-L-tyrosine [cytosol] + Pi [cytosol] | several | - | SSH1 | -
(No12) | pmet_HMR_7618 [cytosol] + 1.0767e-06 prot_P29074 [extracellular] => [protein]-L-tyrosine [cytosol] + Pi [cytosol] | several | - | PTPN4 | -
(No13) | pmet_HMR_7618 [cytosol] + 2.8607e-07 prot_Q13615 [extracellular] => [protein]-L-tyrosine [cytosol] + Pi [cytosol] | several | - | MTMR3 | -
(No14) | pmet_HMR_7618 [cytosol] + 1.0767e-06 prot_Q16667 [extracellular] => [protein]-L-tyrosine [cytosol] + Pi [cytosol] | several | - | CDKN3 | -
(No15) | pmet_HMR_7618 [cytosol] + 1.0767e-06 prot_P30305 [extracellular] => [protein]-L-tyrosine [cytosol] + Pi [cytosol] | several | - | CDC25B | -
(No16) | pmet_HMR_7618 [cytosol] + 1.0767e-06 prot_P51452 [extracellular] => [protein]-L-tyrosine [cytosol] + Pi [cytosol] | several | - | DUSP3 | -
(No17) | pmet_HMR_7618 [cytosol] + 1.0767e-06 prot_Q8WUK0 [extracellular] => [protein]-L-tyrosine [cytosol] + Pi [cytosol] | several | - | PTPMT1 | -
(No18) | pmet_HMR_7618 [cytosol] + 1.0767e-06 prot_Q9BY84 [extracellular] => [protein]-L-tyrosine [cytosol] + Pi [cytosol] | several | - | DUSP16 | -
(No19) | pmet_HMR_7618 [cytosol] + 1.0767e-06 prot_P29350 [extracellular] => [protein]-L-tyrosine [cytosol] + Pi [cytosol] | several | - | PTPN6 | -
(No20) | pmet_HMR_7618 [cytosol] + 1.0767e-06 prot_Q93096 [extracellular] => [protein]-L-tyrosine [cytosol] + Pi [cytosol] | several | - | PTP4A1 | -
(No21) | pmet_HMR_7618 [cytosol] + 2.8607e-07 prot_O95278 [extracellular] => [protein]-L-tyrosine [cytosol] + Pi [cytosol] | several | - | EPM2A | -
(No22) | pmet_HMR_7618 [cytosol] + 1.0767e-06 prot_Q9NRW4 [extracellular] => [protein]-L-tyrosine [cytosol] + Pi [cytosol] | several | - | DUSP22 | -
(No23) | pmet_HMR_7618 [cytosol] + 1.0767e-06 prot_O75061 [extracellular] => [protein]-L-tyrosine [cytosol] + Pi [cytosol] | several | - | DNAJC6 | -
(No24) | pmet_HMR_7618 [cytosol] + 1.0767e-06 prot_P28562 [extracellular] => [protein]-L-tyrosine [cytosol] + Pi [cytosol] | several | - | DUSP1 | -
(No25) | pmet_HMR_7618 [cytosol] + 1.0767e-06 prot_Q13115 [extracellular] => [protein]-L-tyrosine [cytosol] + Pi [cytosol] | several | - | DUSP4 | -
(No26) | pmet_HMR_7618 [cytosol] + 1.0767e-06 prot_Q05209 [extracellular] => [protein]-L-tyrosine [cytosol] + Pi [cytosol] | several | - | PTPN12 | -
(No27) | pmet_HMR_7618 [cytosol] + 2.8607e-07 prot_Q9Y6J8 [extracellular] => [protein]-L-tyrosine [cytosol] + Pi [cytosol] | several | - | STYXL1 | -
(No28) | pmet_HMR_7618 [cytosol] + 1.0767e-06 prot_P23469 [extracellular] => [protein]-L-tyrosine [cytosol] + Pi [cytosol] | several | - | PTPRE | -
(No29) | pmet_HMR_7618 [cytosol] + 1.0767e-06 prot_P18433 [extracellular] => [protein]-L-tyrosine [cytosol] + Pi [cytosol] | several | - | PTPRA | -
(No30) | pmet_HMR_7618 [cytosol] + 1.0767e-06 prot_Q9Y2R2 [extracellular] => [protein]-L-tyrosine [cytosol] + Pi [cytosol] | several | - | PTPN22 | -
(No31) | pmet_HMR_7618 [cytosol] + 1.0767e-06 prot_Q16690 [extracellular] => [protein]-L-tyrosine [cytosol] + Pi [cytosol] | several | - | DUSP5 | -
(No32) | pmet_HMR_7618 [cytosol] + 1.0767e-06 prot_Q16828 [extracellular] => [protein]-L-tyrosine [cytosol] + Pi [cytosol] | several | - | DUSP6 | -
(No33) | pmet_HMR_7618 [cytosol] + 1.0767e-06 prot_Q76I76 [extracellular] => [protein]-L-tyrosine [cytosol] + Pi [cytosol] | several | - | SSH2 | -
(No34) | pmet_HMR_7618 [cytosol] + 1.0767e-06 prot_Q9Y6W6 [extracellular] => [protein]-L-tyrosine [cytosol] + Pi [cytosol] | several | - | DUSP10 | -
(No35) | pmet_HMR_7618 [cytosol] + 1.0767e-06 prot_P24666 [extracellular] => [protein]-L-tyrosine [cytosol] + Pi [cytosol] | several | - | ACP1 | -
(No36) | pmet_HMR_7618 [cytosol] + 1.0767e-06 prot_P35236 [extracellular] => [protein]-L-tyrosine [cytosol] + Pi [cytosol] | several | - | PTPN7 | -
(No37) | pmet_HMR_7618 [cytosol] + 2.8607e-07 prot_O75319 [extracellular] => [protein]-L-tyrosine [cytosol] + Pi [cytosol] | several | - | DUSP11 | -
(No38) | pmet_HMR_7618 [cytosol] + 1.0767e-06 prot_P23470 [extracellular] => [protein]-L-tyrosine [cytosol] + Pi [cytosol] | several | - | PTPRG | -
(No39) | pmet_HMR_7618 [cytosol] + 1.0767e-06 prot_Q12913 [extracellular] => [protein]-L-tyrosine [cytosol] + Pi [cytosol] | several | - | PTPRJ | -
(No40) | pmet_HMR_7618 [cytosol] + 1.0767e-06 prot_Q15678 [extracellular] => [protein]-L-tyrosine [cytosol] + Pi [cytosol] | several | - | PTPN14 | -
(No41) | pmet_HMR_7618 [cytosol] + 1.0767e-06 prot_Q15262 [extracellular] => [protein]-L-tyrosine [cytosol] + Pi [cytosol] | several | - | PTPRK | -
(No42) | pmet_HMR_7618 [cytosol] + 2.8607e-07 prot_Q92932 [extracellular] => [protein]-L-tyrosine [cytosol] + Pi [cytosol] | several | - | PTPRN2 | -
(No43) | pmet_HMR_7618 [cytosol] + 2.8607e-07 prot_A2A3K4 [extracellular] => [protein]-L-tyrosine [cytosol] + Pi [cytosol] | several | - | PTPDC1 | -
(No44) | pmet_HMR_7618 [cytosol] + 1.0767e-06 prot_Q99504 [extracellular] => [protein]-L-tyrosine [cytosol] + Pi [cytosol] | several | - | EYA3 | -
(No45) | pmet_HMR_7618 [cytosol] + 1.0767e-06 prot_P30307 [extracellular] => [protein]-L-tyrosine [cytosol] + Pi [cytosol] | several | - | CDC25C | -
(No46) | pmet_HMR_7618 [cytosol] + 1.0767e-06 prot_Q9BVJ7 [extracellular] => [protein]-L-tyrosine [cytosol] + Pi [cytosol] | several | - | DUSP23 | -
(No47) | pmet_HMR_7618 [cytosol] + 1.0767e-06 prot_Q12923 [extracellular] => [protein]-L-tyrosine [cytosol] + Pi [cytosol] | several | - | PTPN13 | -
(No48) | pmet_HMR_7618 [cytosol] + 1.0767e-06 prot_P30304 [extracellular] => [protein]-L-tyrosine [cytosol] + Pi [cytosol] | several | - | CDC25A | -
(No49) | pmet_HMR_7618 [cytosol] + 1.0767e-06 prot_Q16829 [extracellular] => [protein]-L-tyrosine [cytosol] + Pi [cytosol] | several | - | DUSP7 | -
(No50) | pmet_HMR_7618 [cytosol] + 1.0767e-06 prot_Q8NEJ0 [extracellular] => [protein]-L-tyrosine [cytosol] + Pi [cytosol] | several | - | DUSP18 | -
(No2) | pmet_HMR_7617 [cytosol] + 5.291e-05 prot_Q9NR20 [extracellular] => [protein]-tyrosine-phosphate [cytosol] + ADP [cytosol] + H+ [cytosol] | several | - | DYRK4 | -
(No3) | pmet_HMR_7617 [cytosol] + 5.0505e-06 prot_P06241 [extracellular] => [protein]-tyrosine-phosphate [cytosol] + ADP [cytosol] + H+ [cytosol] | several | - | FYN | -
(No4) | pmet_HMR_7617 [cytosol] + 5.291e-05 prot_P49759 [extracellular] => [protein]-tyrosine-phosphate [cytosol] + ADP [cytosol] + H+ [cytosol] | several | - | CLK1 | -
(No5) | pmet_HMR_7617 [cytosol] + 0.003268 prot_P46734 [extracellular] => [protein]-tyrosine-phosphate [cytosol] + ADP [cytosol] + H+ [cytosol] | several | - | MAP2K3 | -
(No6) | pmet_HMR_7617 [cytosol] + 5.0505e-06 prot_Q07912 [extracellular] => [protein]-tyrosine-phosphate [cytosol] + ADP [cytosol] + H+ [cytosol] | several | - | TNK2 | -
(No7) | pmet_HMR_7617 [cytosol] + 5.0505e-06 prot_P29376 [extracellular] => [protein]-tyrosine-phosphate [cytosol] + ADP [cytosol] + H+ [cytosol] | several | - | LTK | -
(No8) | pmet_HMR_7617 [cytosol] + 0.003268 prot_P45985 [extracellular] => [protein]-tyrosine-phosphate [cytosol] + ADP [cytosol] + H+ [cytosol] | several | - | MAP2K4 | -
(No9) | pmet_HMR_7617 [cytosol] + 5.0505e-06 prot_P42681 [extracellular] => [protein]-tyrosine-phosphate [cytosol] + ADP [cytosol] + H+ [cytosol] | several | - | TXK | -
(No10) | pmet_HMR_7617 [cytosol] + 0.003268 prot_O14733 [extracellular] => [protein]-tyrosine-phosphate [cytosol] + ADP [cytosol] + H+ [cytosol] | several | - | MAP2K7 | -
(No11) | pmet_HMR_7617 [cytosol] + 5.0505e-06 prot_P11362 [extracellular] => [protein]-tyrosine-phosphate [cytosol] + ADP [cytosol] + H+ [cytosol] | several | - | FGFR1 | -
(No12) | pmet_HMR_7617 [cytosol] + 5.0505e-06 prot_Q06418 [extracellular] => [protein]-tyrosine-phosphate [cytosol] + ADP [cytosol] + H+ [cytosol] | several | - | TYRO3 | -
(No13) | pmet_HMR_7617 [cytosol] + 5.0505e-06 prot_O60674 [extracellular] => [protein]-tyrosine-phosphate [cytosol] + ADP [cytosol] + H+ [cytosol] | several | - | JAK2 | -
(No14) | pmet_HMR_7617 [cytosol] + 5.0505e-06 prot_P00519 [extracellular] => [protein]-tyrosine-phosphate [cytosol] + ADP [cytosol] + H+ [cytosol] | several | - | ABL1 | -
(No15) | pmet_HMR_7617 [cytosol] + 5.0505e-06 prot_Q13882 [extracellular] => [protein]-tyrosine-phosphate [cytosol] + ADP [cytosol] + H+ [cytosol] | several | - | PTK6 | -
(No16) | pmet_HMR_7617 [cytosol] + 5.0505e-06 prot_P08631 [extracellular] => [protein]-tyrosine-phosphate [cytosol] + ADP [cytosol] + H+ [cytosol] | several | - | HCK | -
(No17) | pmet_HMR_7617 [cytosol] + 5.0505e-06 prot_P41240 [extracellular] => [protein]-tyrosine-phosphate [cytosol] + ADP [cytosol] + H+ [cytosol] | several | - | CSK | -
(No18) | pmet_HMR_7617 [cytosol] + 5.291e-05 prot_Q9Y463 [extracellular] => [protein]-tyrosine-phosphate [cytosol] + ADP [cytosol] + H+ [cytosol] | several | - | DYRK1B | -
(No19) | pmet_HMR_7617 [cytosol] + 5.0505e-06 prot_P29597 [extracellular] => [protein]-tyrosine-phosphate [cytosol] + ADP [cytosol] + H+ [cytosol] | several | - | TYK2 | -
(No20) | pmet_HMR_7617 [cytosol] + 5.0505e-06 prot_P52333 [extracellular] => [protein]-tyrosine-phosphate [cytosol] + ADP [cytosol] + H+ [cytosol] | several | - | JAK3 | -
(No21) | pmet_HMR_7617 [cytosol] + 5.0505e-06 prot_P08581 [extracellular] => [protein]-tyrosine-phosphate [cytosol] + ADP [cytosol] + H+ [cytosol] | several | - | MET | -
(No22) | pmet_HMR_7617 [cytosol] + 5.291e-05 prot_Q15569 [extracellular] => [protein]-tyrosine-phosphate [cytosol] + ADP [cytosol] + H+ [cytosol] | several | - | TESK1 | -
(No23) | pmet_HMR_7617 [cytosol] + 5.291e-05 prot_P33981 [extracellular] => [protein]-tyrosine-phosphate [cytosol] + ADP [cytosol] + H+ [cytosol] | several | - | TTK | -
(No24) | pmet_HMR_7617 [cytosol] + 5.291e-05 prot_Q9HAZ1 [extracellular] => [protein]-tyrosine-phosphate [cytosol] + ADP [cytosol] + H+ [cytosol] | several | - | CLK4 | -
(No25) | pmet_HMR_7617 [cytosol] + 5.0505e-06 prot_Q08881 [extracellular] => [protein]-tyrosine-phosphate [cytosol] + ADP [cytosol] + H+ [cytosol] | several | - | ITK | -
(No26) | pmet_HMR_7617 [cytosol] + 5.0505e-06 prot_P43403 [extracellular] => [protein]-tyrosine-phosphate [cytosol] + ADP [cytosol] + H+ [cytosol] | several | - | ZAP70 | -
(No27) | pmet_HMR_7617 [cytosol] + 5.291e-05 prot_Q92630 [extracellular] => [protein]-tyrosine-phosphate [cytosol] + ADP [cytosol] + H+ [cytosol] | several | - | DYRK2 | -
(No28) | pmet_HMR_7617 [cytosol] + 5.0505e-06 prot_P42680 [extracellular] => [protein]-tyrosine-phosphate [cytosol] + ADP [cytosol] + H+ [cytosol] | several | - | TEC | -
(No29) | pmet_HMR_7617 [cytosol] + 5.0505e-06 prot_P51451 [extracellular] => [protein]-tyrosine-phosphate [cytosol] + ADP [cytosol] + H+ [cytosol] | several | - | BLK | -
(No30) | pmet_HMR_7617 [cytosol] + 0.003268 prot_Q13163 [extracellular] => [protein]-tyrosine-phosphate [cytosol] + ADP [cytosol] + H+ [cytosol] | several | - | MAP2K5 | -
(No31) | pmet_HMR_7617 [cytosol] + 5.0505e-06 prot_P08069 [extracellular] => [protein]-tyrosine-phosphate [cytosol] + ADP [cytosol] + H+ [cytosol] | several | - | IGF1R | -
(No32) | pmet_HMR_7617 [cytosol] + 5.0505e-06 prot_P42684 [extracellular] => [protein]-tyrosine-phosphate [cytosol] + ADP [cytosol] + H+ [cytosol] | several | - | ABL2 | -
(No33) | pmet_HMR_7617 [cytosol] + 5.291e-05 prot_O43781 [extracellular] => [protein]-tyrosine-phosphate [cytosol] + ADP [cytosol] + H+ [cytosol] | several | - | DYRK3 | -
(No34) | pmet_HMR_7617 [cytosol] + 5.0505e-06 prot_P16591 [extracellular] => [protein]-tyrosine-phosphate [cytosol] + ADP [cytosol] + H+ [cytosol] | several | - | FER | -
(No35) | pmet_HMR_7617 [cytosol] + 5.291e-05 prot_Q13627 [extracellular] => [protein]-tyrosine-phosphate [cytosol] + ADP [cytosol] + H+ [cytosol] | several | - | DYRK1A | -
(No36) | pmet_HMR_7617 [cytosol] + 5.0505e-06 prot_P23458 [extracellular] => [protein]-tyrosine-phosphate [cytosol] + ADP [cytosol] + H+ [cytosol] | several | - | JAK1 | -
(No37) | pmet_HMR_7617 [cytosol] + 5.0505e-06 prot_P34925 [extracellular] => [protein]-tyrosine-phosphate [cytosol] + ADP [cytosol] + H+ [cytosol] | several | - | RYK | -
(No38) | pmet_HMR_7617 [cytosol] + 1.7361 prot_Q8IWU2 [extracellular] => [protein]-tyrosine-phosphate [cytosol] + ADP [cytosol] + H+ [cytosol] | several | - | LMTK2 | -
(No39) | pmet_HMR_7617 [cytosol] + 5.0505e-06 prot_Q8NCJ5 [extracellular] => [protein]-tyrosine-phosphate [cytosol] + ADP [cytosol] + H+ [cytosol] | several | - | SPRYD3 | -
(No40) | pmet_HMR_7617 [cytosol] + 0.003268 prot_Q96KB5 [extracellular] => [protein]-tyrosine-phosphate [cytosol] + ADP [cytosol] + H+ [cytosol] | several | - | PBK | -
(No41) | pmet_HMR_7617 [cytosol] + 5.0505e-06 prot_Q01974 [extracellular] => [protein]-tyrosine-phosphate [cytosol] + ADP [cytosol] + H+ [cytosol] | several | - | ROR2 | -
(No42) | pmet_HMR_7617 [cytosol] + 5.0505e-06 prot_Q05397 [extracellular] => [protein]-tyrosine-phosphate [cytosol] + ADP [cytosol] + H+ [cytosol] | several | - | PTK2 | -
(No43) | pmet_HMR_7617 [cytosol] + 5.0505e-06 prot_Q9UM73 [extracellular] => [protein]-tyrosine-phosphate [cytosol] + ADP [cytosol] + H+ [cytosol] | several | - | ALK | -
(No44) | pmet_HMR_7617 [cytosol] + 5.0505e-06 prot_Q9H792 [extracellular] => [protein]-tyrosine-phosphate [cytosol] + ADP [cytosol] + H+ [cytosol] | several | - | PEAK1 | -
(No45) | pmet_HMR_7617 [cytosol] + 5.0505e-06 prot_P07947 [extracellular] => [protein]-tyrosine-phosphate [cytosol] + ADP [cytosol] + H+ [cytosol] | several | - | YES1 | -
(No46) | pmet_HMR_7617 [cytosol] + 5.291e-05 prot_P49760 [extracellular] => [protein]-tyrosine-phosphate [cytosol] + ADP [cytosol] + H+ [cytosol] | several | - | CLK2 | -
(No47) | pmet_HMR_7617 [cytosol] + 5.291e-05 prot_P49761 [extracellular] => [protein]-tyrosine-phosphate [cytosol] + ADP [cytosol] + H+ [cytosol] | several | - | CLK3 | -
(No48) | pmet_HMR_7617 [cytosol] + 5.0505e-06 prot_P07332 [extracellular] => [protein]-tyrosine-phosphate [cytosol] + ADP [cytosol] + H+ [cytosol] | several | - | FES | -
(No49) | pmet_HMR_7617 [cytosol] + 5.0505e-06 prot_P07333 [extracellular] => [protein]-tyrosine-phosphate [cytosol] + ADP [cytosol] + H+ [cytosol] | several | - | CSF1R | -
(No50) | pmet_HMR_7617 [cytosol] + 5.0505e-06 prot_Q5JZY3 [extracellular] => [protein]-tyrosine-phosphate [cytosol] + ADP [cytosol] + H+ [cytosol] | several | - | EPHA10 | -
(No51) | pmet_HMR_7617 [cytosol] + 5.0505e-06 prot_P04629 [extracellular] => [protein]-tyrosine-phosphate [cytosol] + ADP [cytosol] + H+ [cytosol] | several | - | NTRK1 | -
(No52) | pmet_HMR_7617 [cytosol] + 5.0505e-06 prot_P07948 [extracellular] => [protein]-tyrosine-phosphate [cytosol] + ADP [cytosol] + H+ [cytosol] | several | - | LYN | -
(No51) | pmet_HMR_7618 [cytosol] + 1.0767e-06 prot_P43378 [extracellular] => [protein]-L-tyrosine [cytosol] + Pi [cytosol] | several | - | PTPN9 | -
(No52) | pmet_HMR_7618 [cytosol] + 1.0767e-06 prot_Q8TE77 [extracellular] => [protein]-L-tyrosine [cytosol] + Pi [cytosol] | several | - | SSH3 | -
(No53) | pmet_HMR_7618 [cytosol] + 1.0767e-06 prot_P28827 [extracellular] => [protein]-L-tyrosine [cytosol] + Pi [cytosol] | several | - | PTPRM | -
(No54) | pmet_HMR_7618 [cytosol] + 1.0767e-06 prot_P17706 [extracellular] => [protein]-L-tyrosine [cytosol] + Pi [cytosol] | several | - | PTPN2 | -
(No55) | pmet_HMR_7618 [cytosol] + 1.0767e-06 prot_Q06124 [extracellular] => [protein]-L-tyrosine [cytosol] + Pi [cytosol] | several | - | PTPN11 | -
(No56) | pmet_HMR_7618 [cytosol] + 1.0767e-06 prot_Q12974 [extracellular] => [protein]-L-tyrosine [cytosol] + Pi [cytosol] | several | - | PTP4A2 | -
(No57) | pmet_HMR_7618 [cytosol] + 1.0767e-06 prot_Q4G0W2 [extracellular] => [protein]-L-tyrosine [cytosol] + Pi [cytosol] | several | - | DUSP28 | -
(No58) | pmet_HMR_7618 [cytosol] + 1.0767e-06 prot_P18031 [extracellular] => [protein]-L-tyrosine [cytosol] + Pi [cytosol] | several | - | PTPN1 | -
(No59) | pmet_HMR_7618 [cytosol] + 2.8607e-07 prot_Q9BY43 [extracellular] => [protein]-L-tyrosine [cytosol] + Pi [cytosol] | several | - | CHMP4A | -

Genes: MAP2K2, MAP2K1, DYRK4, FYN, CLK1, MAP2K3, TNK2, LTK, MAP2K4, TXK, MAP2K7, FGFR1, TYRO3, JAK2, ABL1, PTK6, HCK, CSK, DYRK1B, TYK2, JAK3, MET, TESK1, TTK, CLK4, ITK, ZAP70, DYRK2, TEC, BLK, MAP2K5, IGF1R, ABL2, DYRK3, FER, DYRK1A, JAK1, RYK, LMTK2, SPRYD3, PBK, ROR2, PTK2, ALK, PEAK1, YES1, CLK2, CLK3, FES, CSF1R, EPHA10, NTRK1, LYN, PTPRU, PTPN3, PTPN21, PTPN18, PTPN23, CDC14A, PTPRH, PTPRC, CDC14B, DUSP12, SSH1, PTPN4, MTMR3, CDKN3, CDC25B, DUSP3, PTPMT1, DUSP16, PTPN6, PTP4A1, EPM2A, DUSP22, DNAJC6, DUSP1, DUSP4, PTPN12, STYXL1, PTPRE, PTPRA, PTPN22, DUSP5, DUSP6, SSH2, DUSP10, ACP1, PTPN7, DUSP11, PTPRG, PTPRJ, PTPN14, PTPRK, PTPRN2, PTPDC1, EYA3, CDC25C, DUSP23, PTPN13, CDC25A, DUSP7, DUSP18, PTPN9, SSH3, PTPRM, PTPN2, PTPN11, PTP4A2, DUSP28, PTPN1, CHMP4A, DUSP14, ADPRH

Subsystem: Protein modification